KBase model GCF_000299095.1: Glutathione metabolism
Organism: alpha proteobacterium HIMB5
4 reactions and 5 genes.
The model file names no subsystems; reactions are grouped by the subsystem or pathway that their identifiers have in BiGG, VMH, KEGG or MetaCyc, so a group may be only a fragment of its pathway.

1. L-cysteinylglycine dipeptidase, EC 3.4.11.1, 3.4.11.2, 3.4.11.23
   H2O + Cys-Gly <=> Glycine + L-Cysteine  (cytosol)
   Genes: HIMB5_RS03900 or HIMB5_RS01480

2. gamma-L-Glutamyl-L-cysteine:glycine ligase (ADP-forming), EC 6.3.2.3
   ATP + Glycine + gamma-Glutamylcysteine => ADP + Phosphate + GSH + H+  (cytosol)
   Genes: HIMB5_RS01385

3. Glutathione:hydrogen-peroxide oxidoreductase, EC 1.11.1.9
   H2O2 + 2 GSH => 2 H2O + Oxidized glutathione  (cytosol)
   Genes: HIMB5_RS03235

4. L-Glutamate:L-cysteine gamma-ligase (ADP-forming), EC 6.3.2.2
   ATP + L-Glutamate + L-Cysteine => ADP + Phosphate + H+ + gamma-Glutamylcysteine  (cytosol)
   Genes: HIMB5_RS01390

Genes: HIMB5_RS01385, HIMB5_RS01390, HIMB5_RS03900, HIMB5_RS01480, HIMB5_RS03235